Fructose and mannose metabolism in an organism or community that the file does not name
Subsystem of Model Exported from COBRA Toolbox (emilpaulitz/PCM), a genome-scale metabolic model of an organism or community that the file does not name. It holds 13 reactions and 5 genes.

- Adenosine 5-triphosphate + H+, proton + D-Fructose 6-phosphate + 0.226403 prot_G00477 → Adenosine 5-diphosphate + Fructose 1,6-bisphosphate in the chloroplast. ATP:D-fructose-6-phosphate 1-phosphotransferase (EC 2.7.1.11), encoded by ATSus_1_2G22100. Rhea 16109, 16110; KEGG R00756; MetaNetX MNXR145952.
- Adenosine 5-triphosphate + H+, proton + D-Fructose 6-phosphate + 0.226306 prot_G01508 → Adenosine 5-diphosphate + Fructose 1,6-bisphosphate in the chloroplast. ATP:D-fructose-6-phosphate 1-phosphotransferase (EC 2.7.1.11), encoded by ATSus_1_5G60180. Rhea 16109, 16110; KEGG R00756; MetaNetX MNXR145952.
- Adenosine 5-triphosphate + H+, proton + D-Fructose + 0.00129479 prot_Q9C524 → Adenosine 5-diphosphate + D-Fructose 6-phosphate in the chloroplast. ATP:D-fructose 6-phosphotransferase (EC 2.7.1.1, 2.7.1.4), encoded by At1g66430. Rhea 16125, 16126; KEGG R00760; MetaNetX MNXR106668.
- D-Fructose 6-phosphate + 0.447505 prot_standard → 2 H+, proton + D-Mannose 6-phosphate in the chloroplast. D-mannose-6-phosphate aldose-ketose-isomerase (reversible) (EC 5.3.1.8), no gene assigned. Rhea 12356, 12357; MetaNetX MNXR191977. Evidence and GPR from Uniprot or BRENDA
- 2 H+, proton + D-Mannose 6-phosphate + 0.447505 prot_standard → D-Fructose 6-phosphate in the chloroplast. D-mannose-6-phosphate aldose-ketose-isomerase (EC 5.3.1.8), no gene assigned. Rhea 12356, 12357; MetaNetX MNXR191977. Evidence and GPR from Uniprot or BRENDA
- H+, proton + D-Mannose 1-phosphate + Guanosine diphosphate + 0.447505 prot_standard → Orthophosphate + GDP-mannose in the chloroplast. GDP:D-mannose-1-phosphate guanylyltransferase (EC 2.7.7.22), no gene assigned. Rhea 12905, 12906; KEGG R00883; MetaNetX MNXR145513. Evidence and GPR from Uniprot or BRENDA
- GDP-mannose + 1.28653 prot_Q9SNY3 → H2O, water + GDP-4-dehydro-6-deoxy-D-mannose in the chloroplast. GDP-alpha-D-mannose 4,6-hydro-lyase (GDP-4-dehydro-alpha-D-rhamnose-forming); (EC 4.2.1.47), encoded by At5g66280. Rhea 23820, 23821; KEGG R00888; MetaNetX MNXR189638. Evidence and GPR from Uniprot or BRENDA
- NADPH + H+, proton + GDP-4-dehydro-6-deoxy-D-mannose + 0.447505 prot_standard → NADP+ + GDP-L-fucose in the chloroplast. GDP-L-fucose:NADP+ 4-oxidoreductase (3,5-epimerizing) (EC 1.1.1.271), no gene assigned. Rhea 18885, 18886; KEGG R05692; MetaNetX MNXR198692. Imported from aragem model, gpr from Uniprot
- H+, proton + D-Mannose 1-phosphate + Guanosine triphosphate + 0.447505 prot_standard → Diphosphate, Pyrophosphate + GDP-mannose in the chloroplast. GTP:alpha-D-mannose-1-phosphate guanylyltransferase (EC 2.7.7.13), no gene assigned. Rhea 15229, 15230; KEGG R00885; MetaNetX MNXR145509. Imported from aragem model, gpr from Uniprot
- 2 H+, proton + D-Mannose 6-phosphate + 0.447505 prot_standard → D-Mannose 1-phosphate in the chloroplast. D-mannose 6-phosphate 1,6-phosphomutase (EC 5.4.2.8), no gene assigned. Rhea 11140, 11141; KEGG R01818; MetaNetX MNXR145703. Evidence and GPR from Uniprot or BRENDA
- D-Mannose 1-phosphate + 0.447505 prot_standard → 2 H+, proton + D-Mannose 6-phosphate in the chloroplast. D-mannose 6-phosphate 1,6-phosphomutase (reversible) (EC 5.4.2.8), no gene assigned. Rhea 11140, 11141; KEGG R01818; MetaNetX MNXR145703. Evidence and GPR from Uniprot or BRENDA
- Glyceraldehyde 3-phosphate + 0.00227585 prot_G00655 → glycerone phosphate in the chloroplast. D-glyceraldehyde-3-phosphate aldose-ketose-isomerase (EC 5.3.1.1), encoded by ATSus_1_2G20970. Rhea 18585, 18586; KEGG R01015; MetaNetX MNXR146574.
- glycerone phosphate + 0.00710571 prot_G00655 → Glyceraldehyde 3-phosphate in the chloroplast. D-glyceraldehyde-3-phosphate aldose-ketose-isomerase (reversible) (EC 5.3.1.1), encoded by ATSus_1_2G20970. Rhea 18585, 18586; KEGG R01015; MetaNetX MNXR146574.

Genes: ATSus_1_2G22100, ATSus_1_5G60180, At1g66430, At5g66280, ATSus_1_2G20970